Exchange and demand reactions in an organism or community that the file does not name
Subsystem of SRR9275517.asm1 (Gibbons-Lab/2021_microbiome_course_data), a genome-scale metabolic model of an organism or community that the file does not name. It holds 248 reactions.

Boundary reactions, cytosol, leaves the system: 2-Octaprenyl-6-hydroxyphenol; P-Cresol; Aminoacetaldehyde; Lipoate (protein bound).
Boundary reactions, extracellular space, both ways: (R)-Propane-1,2-diol; (S)-Propane-1,2-diol; 1,4-alpha-D-glucan; 2,5-diketo-D-gluconate; 2-Dehydro-D-gluconate; N 2 methyl 3 5 dinitrophenyl 4 methyl 3 5 dinitroaniline; 2 methylpropanoic acid; 2-Phosphoglycolate; 3,4-Dihydroxybenzoate; N N bis 3 5 dinitrotolyl amine; 3 AMP; 3 CMP; Guanosine 3 phosphate; 3 methylbutanoic acid; 3 UMP; 4-Aminobutanoate; 4-Amino-5-hydroxymethyl-2-methylpyrimidine; 4-Hydroxy-benzyl alcohol; 4-Hydroxybenzoate; Trans 4 Hydroxy L proline; 5-Dehydro-D-gluconate; 5'-deoxyribose; L-alanine-L-glutamate; L-Cysteate; 3 Hydroxy 4Z decenic acid; 3 hydroxyoctanoic acid; D-Arabitol; L Arabinitol; Acetoacetate; Acetaldehyde; N-Acetyl-D-glucosamine; N-Acetyl-D-mannosamine; N-Acetylneuraminate; R Acetoin; Acetamide; Adenine; 2-Oxoglutarate; Beta-Alanine; Ala L asp L; Ala L glu L; D-Alanine; L-Alanine; AMP; N-Acetyl-D-glucosamine(anhydrous)N-Acetylmuramic acid; L-Arabinose; Arbutin; L-Arginine; L-Ascorbate; L-Asparagine; L-Aspartate; Biotin; Benzoate; Benzyl alcohol; Calcium; L-Carnosine; Cellobiose; Cys Gly; Choline; N,N'-diacetylchitobiose; Citrate; Chloride; CMP; CO2; Carbon monoxide; Co2+; Creatine cytosol; L-Carnitine; Copper; L-Cysteine; Cytidine; Deoxycytidine; Dextrin; 4,5-dihydroxy-2,3-pentanedione; Deoxyribose; 1-deoxy-D-xylulose; Enterochelin; Ethanolamine; Fe2+; Iron (Fe3+); Fe(III)dicitrate; Ferrypyoverdine P putida KT2440 specific; Fe-enterobactin; Folate; D-Fructose; L-fuculose; D-Glucose 1-phosphate; Sn-Glycero-3-phosphocholine; Sn-Glycero-3-phosphoethanolamine; Glycerophosphoglycerol; Sn-Glycero-3-phospho-1-inositol; Glycerophosphoserine; Beta D-Galactose; D-Galactose; Galactomannan(n=4 repeat units mannose, alpha-1,4 man); Galactomannan(n=6 repeat units mannose, alpha-1,4 man); Galactitol; D-Glucosamine; Glycolaldehyde; D-Glucose; Alpha D-glucose; D Gluconate; D-Gluconate; L-Glutamine; L-Glutamate; Beta-1,3/1,4-glucan (Barley, n=4, Glc beta1->3,4 Glc); Beta-1,3/1,4-glucan (Barley, n=6, Glc beta1->3,4 Glc); Glutarate; Gly asn L; Gly asp L; Glycine; Gly glu L; Gly pro L C7H12N2O3; D-Glyceraldehyde; Glycine betaine; Glycerol 2-phosphate; Glycerol 3-phosphate; Glycerol; Glycolate; GMP; Guanosine; Reduced glutathione; Guanine; H2O; Hydrogen sulfide; H+; Bicarbonate; L-Histidine; Hydroquinone; Hexanoate (n-C6:0); Hypoxanthine; Isobutanol; L-Idonate; L-Isoleucine; Myo-Inositol; Inosine; Iron bound extracellular staphyloferrin A; Iron bound extracellular staphyloferrin B; Potassium; Lactose; L-Leucine; Lipoate; Laminaribiose; L-Lysine; D-Malate; Maltose; Maltoheptaose; Maltohexaose; Maltotriose; Maltotetraose; D-Mannose.
Boundary reactions, extracellular space, both ways: Mannobiose (beta-1,4); Mannotriose (beta-1,4); Melibiose; Methanol; Met L ala L C8H16N2O3S; D-Methionine; L-Methionine; L methionine R oxide; L Methionine S oxide; L-methionine-R-sulfoxide; L-Methionine Sulfoxide; Magnesium; S-Methyl-L-methionine; Manganese; D-Mannitol 1-phosphate; D-Mannitol; Molybdate; Methanesulfonate; Nicotinate; Ammonium; NMN; Nitrite; Nitrate; O2; Octadecenoate (n-C18:1); Ornithine; Oxalate; Phenylacetic acid; Phenylacetaldehyde; Phenylethyl alcohol; Phenethylamine; L-Phenylalanine; Protoheme; Phosphate; (R)-Pantothenate; Propionate (n-C3:0); Propanoyl phosphate; Diphosphate; Phosphonate; L-Proline; Proline-histidine-glutamine tripeptide; O-Phospho-L-serine; Putrescine; Pyoverdine P putida specific; Pyruvate; Alpha-D-Ribose 5-phosphate; Raffinose; Ribitol; D-Ribose; Riboflavin C17H20N4O6; L-Rhamnose; Sulfur; Salmochelin-S4; Salmochelin-S4-Fe-III; D-Sorbitol; Selenate; D-Serine; L-Serine; Serine-glutamine-glycine tripeptide; Shikimate; Selenite; Sulfite; Sulfate; Spermidine; Starch; Staphyloferrin A; Staphyloferrin B; Succinate; Sucrose; L-tartrate; Taurine; Tetrathionate; Thiamin; L-Threonine; L-Threonine O-3-phosphate; 2 4 6 Trinitrotoluene; Trehalose; L-Tryptophan; Thiosulfate; L-Tyrosine; Undecaprenyl diphosphate; Undecaprenyl phosphate; UMP; Uracil; Urate; Urea; L-Valine; Xanthine; Xanthosine; Xylotriose; D-Xylose; Xylan (4 backbone units, 1 glcur side chain); Xylobiose; Zinc.